Cyanoamino acid metabolism - Burkholderia pseudomallei 1026b
KEGG pathway bpz00460
Organism: Burkholderia pseudomallei 1026b (Prokaryotes > Bacteria > Betaproteobacteria > Burkholderia)
Derived from the reference map by orthology, which does not show that the pathway is active here.
Only part of this genome's gene assignments is listed here.
Class: Metabolism > Metabolism of other amino acids

[Reactions]
- L-Asparagine => L-Aspartate. L-Asparagine + H2O <=> L-Aspartate + Ammonia (R00485, EC 3.5.1.1). Catalysed by L-asparaginase: ansB (BP1026B_I1383); L-asparaginase / beta-aspartyl-peptidase: BP1026B_II1391.
- 3-Cyano-L-alanine => gamma-Glutamyl-beta-cyanoalanine. 3-Cyano-L-alanine + L-Glutamate <=> gamma-Glutamyl-beta-cyanoalanine + H2O (R03970, EC 2.3.2.2). Catalysed by gamma-glutamyltranspeptidase / glutathione hydrolase: BP1026B_I2830, BP1026B_I3090, BP1026B_II1370.
- 3-Aminopropiononitrile => gamma-Glutamyl-beta-aminopropiononitrile. 3-Aminopropiononitrile + L-Glutamate <=> gamma-Glutamyl-beta-aminopropiononitrile + H2O (R03971, EC 2.3.2.2). Catalysed by gamma-glutamyltranspeptidase / glutathione hydrolase: BP1026B_I2830, BP1026B_I3090, BP1026B_II1370.
- Dhurrin => (S)-4-Hydroxymandelonitrile. Dhurrin + H2O <=> (S)-4-Hydroxymandelonitrile + beta-D-Glucose (R10035, EC 3.2.1.21). Catalysed by beta-glucosidase: bglB (BP1026B_II1771).
- Glycine <=> L-Serine. 5,10-Methylenetetrahydrofolate + Glycine + H2O <=> Tetrahydrofolate + L-Serine (R00945, EC 2.1.2.1). Catalysed by glycine hydroxymethyltransferase: glyA (BP1026B_I0555), BP1026B_II0605.
- Prunasin => Mandelonitrile. Prunasin + H2O <=> Mandelonitrile + D-Glucose (R02558, EC 3.2.1.21). Catalysed by beta-glucosidase: bglB.
- Amygdalin => Prunasin. Prunasin + D-Glucose <=> Amygdalin + H2O (R02985, EC 3.2.1.21). Catalysed by beta-glucosidase: bglB.
- Lotaustralin => (2R)-2-Hydroxy-2-methylbutanenitrile. Lotaustralin + H2O <=> (2R)-2-Hydroxy-2-methylbutanenitrile + beta-D-Glucose (R10039, EC 3.2.1.21). Catalysed by beta-glucosidase: bglB.
- Linamarin => Acetone cyanohydrin. Linamarin + H2O <=> Acetone cyanohydrin + beta-D-Glucose (R10040, EC 3.2.1.21). Catalysed by beta-glucosidase: bglB.
